Cardiolipin Biosynthesis CL(a-13:0/a-15:0/17:0/20:0) (SMP0543334)

Organism: Bos taurus
Category: Metabolite Pathway / Metabolic
Propagated by homology from SMP0359450

Description:
Cardiolipin (CL) is an important component of the inner mitochondrial membrane where it constitutes about 20% of the total lipid composition. It is essential for the optimal function of numerous enzymes that are involved in mitochondrial energy metabolism (Wikipedia). Cardiolipin biosynthesis occurs mainly in the mitochondria, but there also exists an alternative synthesis route for CDP-diacylglycerol that takes place in the endoplasmic reticulum. This second route may supplement this pathway. All membrane-localized enzymes are coloured dark green in the image. First, dihydroxyacetone phosphate (or glycerone phosphate) from glycolysis is used by the cytosolic enzyme glycerol-3-phosphate dehydrogenase [NAD(+)] to synthesize sn-glycerol 3-phosphate. Second, the mitochondrial outer membrane enzyme glycerol-3-phosphate acyltransferase esterifies an acyl-group to the sn-1 position of sn-glycerol 3-phosphate to form 1-acyl-sn-glycerol 3-phosphate (lysophosphatidic acid or LPA). Third, the enzyme 1-acyl-sn-glycerol-3-phosphate acyltransferase converts LPA into phosphatidic acid (PA or 1,2-diacyl-sn-glycerol 3-phosphate) by esterifying an acyl-group to the sn-2 position of the glycerol backbone. PA is then transferred to the inner mitochondrial membrane to continue cardiolipin synthesis. Fourth, magnesium-dependent phosphatidate cytidylyltransferase catalyzes the conversion of PA into CDP-diacylglycerol. Fifth, CDP-diacylglycerol--glycerol-3-phosphate 3-phosphatidyltransferase synthesizes phosphatidylglycerophosphate (PGP). Sixth, phosphatidylglycerophosphatase and protein-tyrosine phosphatase dephosphorylates PGP to form phosphatidylglycerol (PG). Last, cardiolipin synthase catalyzes the synthesis of cardiolipin by transferring a phosphatidyl group from a second CDP-diacylglycerol to PG. It requires a divalent metal cation cofactor.

References:
PMID 16305752, PMID 16276094, PMID 19393038